Metabolic pathways - Rhizosphaericola mali (part 3 of 7)
KEGG pathway arac01100
Organism: Rhizosphaericola mali (Prokaryotes > Bacteria > Bacteroidota > Rhizosphaericola)
Genes are placed on KEGG's reference pathway by orthology. The organism may not use every step.

Lipoic acid biosynthesis, plants and bacteria, octanoyl-ACP => dihydrolipoyl-E2/H (module M00881, complete in this genome):
2. [Lipoyl-carrier protein E2]-N6-octanoyl-L-lysine <=> Enzyme N6-(dihydrolipoyl)lysine. [Lipoyl-carrier protein E2]-N6-octanoyl-L-lysine + [Fe-S] cluster scaffold protein carrying a [4Fe-4S]2+ cluster + 2 S-Adenosyl-L-methionine + 2 Reduced [2Fe-2S] ferredoxin + 8 H+ <=> Enzyme N6-(dihydrolipoyl)lysine + [Fe-S] cluster scaffold protein + 2 Hydrogen sulfide + 4 Fe2+ + 2 L-Methionine + 2 5'-Deoxyadenosine + 2 Oxidized [2Fe-2S] ferredoxin (R12423, EC 2.8.1.8). Catalysed by lipoyl synthase: lipA (E0W69_007345).
3. From the substrate of step 1: Octanoyl-[acp] <=> [Glycine cleavage system H]-N6-octanoyl-L-lysine. Octanoyl-[acp] + Glycine cleavage system H <=> [Glycine cleavage system H]-N6-octanoyl-L-lysine + Acyl-carrier protein (R12428, EC 2.3.1.181). Catalysed by lipoyl(octanoyl) transferase: lipB.
4. [Glycine cleavage system H]-N6-octanoyl-L-lysine <=> Dihydrolipoylprotein. [Glycine cleavage system H]-N6-octanoyl-L-lysine + [Fe-S] cluster scaffold protein carrying a [4Fe-4S]2+ cluster + 2 S-Adenosyl-L-methionine + 2 Reduced [2Fe-2S] ferredoxin + 8 H+ <=> Dihydrolipoylprotein + [Fe-S] cluster scaffold protein + 2 Hydrogen sulfide + 4 Fe2+ + 2 L-Methionine + 2 5'-Deoxyadenosine + 2 Oxidized [2Fe-2S] ferredoxin (R12424, EC 2.8.1.8). Catalysed by lipoyl synthase: lipA.

Proline metabolism (module M00972, complete in this genome):
1. L-Ornithine <=> L-Glutamate 5-semialdehyde. L-Ornithine + 2-Oxoglutarate <=> L-Glutamate 5-semialdehyde + L-Glutamate (R00667, EC 2.6.1.13). Catalysed by ornithine--oxo-acid transaminase: rocD (E0W69_006770).
2. L-Glutamate 5-semialdehyde <=> (S)-1-Pyrroline-5-carboxylate. L-Glutamate 5-semialdehyde <=> (S)-1-Pyrroline-5-carboxylate + H2O (R03314). Non-enzymatic.
3. (S)-1-Pyrroline-5-carboxylate <=> L-Proline. L-Proline + NAD+ <=> (S)-1-Pyrroline-5-carboxylate + NADH + H+ (R01248, EC 1.5.1.2). Catalysed by pyrroline-5-carboxylate reductase: E0W69_005850, proC (E0W69_018745). Alternatively: L-Proline + NADP+ <=> (S)-1-Pyrroline-5-carboxylate + NADPH + H+ (R01251, EC 1.5.1.2). Catalysed by pyrroline-5-carboxylate reductase: E0W69_005850, proC.
4. L-Proline <=> (S)-1-Pyrroline-5-carboxylate. L-Proline + Quinone <=> (S)-1-Pyrroline-5-carboxylate + Hydroquinone (R01253, EC 1.5.5.2). Catalysed by proline dehydrogenase: E0W69_018130.

Thiamine salvage pathway, HMP/HET => TMP (module M00899, complete in this genome):
1. 5-(2-Hydroxyethyl)-4-methylthiazole <=> 4-Methyl-5-(2-phosphooxyethyl)thiazole. ATP + 5-(2-Hydroxyethyl)-4-methylthiazole <=> ADP + 4-Methyl-5-(2-phosphooxyethyl)thiazole (R04448, EC 2.7.1.50). Catalysed by hydroxyethylthiazole kinase: thiM (E0W69_005520).
2. New starting compound: 4-Amino-5-hydroxymethyl-2-methylpyrimidine <=> 4-Amino-2-methyl-5-(phosphooxymethyl)pyrimidine. ATP + 4-Amino-5-hydroxymethyl-2-methylpyrimidine <=> ADP + 4-Amino-2-methyl-5-(phosphooxymethyl)pyrimidine (R03471, EC 2.7.1.49). Catalysed by hydroxymethylpyrimidine/phosphomethylpyrimidine kinase: thiD (E0W69_005530).
3. 4-Amino-2-methyl-5-(phosphooxymethyl)pyrimidine <=> 4-Amino-5-hydroxymethyl-2-methylpyrimidine diphosphate. ATP + 4-Amino-2-methyl-5-(phosphooxymethyl)pyrimidine <=> ADP + 4-Amino-5-hydroxymethyl-2-methylpyrimidine diphosphate (R04509, EC 2.7.4.7). Catalysed by hydroxymethylpyrimidine/phosphomethylpyrimidine kinase: thiD.
4. 4-Amino-5-hydroxymethyl-2-methylpyrimidine diphosphate + 4-Methyl-5-(2-phosphooxyethyl)thiazole <=> Thiamin monophosphate. 4-Amino-5-hydroxymethyl-2-methylpyrimidine diphosphate + 4-Methyl-5-(2-phosphooxyethyl)thiazole <=> Diphosphate + Thiamin monophosphate (R03223, EC 2.5.1.3). Catalysed by thiamine-phosphate pyrophosphorylase: thiE (E0W69_005525).

Serine biosynthesis, glycerate-3P => serine (module M00020, complete in this genome):
1. 3-Phospho-D-glycerate <=> 3-Phosphonooxypyruvate. 3-Phospho-D-glycerate + NAD+ <=> 3-Phosphonooxypyruvate + NADH + H+ (R01513, EC 1.1.1.95). Catalysed by D-3-phosphoglycerate dehydrogenase / 2-oxoglutarate reductase: serA (E0W69_011925), E0W69_019385.
2. 3-Phosphonooxypyruvate <=> O-Phospho-L-serine. O-Phospho-L-serine + 2-Oxoglutarate <=> 3-Phosphonooxypyruvate + L-Glutamate (R04173, EC 2.6.1.52). Catalysed by phosphoserine aminotransferase: serC (E0W69_015120).
3. O-Phospho-L-serine <=> L-Serine. O-Phospho-L-serine + H2O <=> L-Serine + Orthophosphate (R00582, EC 3.1.3.3). Catalysed by phosphoserine phosphatase: serB (E0W69_010225).

C10-C20 isoprenoid biosynthesis, bacteria (module M00364, complete in this genome):
1. Dimethylallyl diphosphate + Isopentenyl diphosphate <=> Geranyl diphosphate. Dimethylallyl diphosphate + Isopentenyl diphosphate <=> Diphosphate + Geranyl diphosphate (R01658, EC 2.5.1.1). Catalysed by geranylgeranyl diphosphate synthase, type II: E0W69_013860.
2. Geranyl diphosphate + Isopentenyl diphosphate <=> trans,trans-Farnesyl diphosphate. Geranyl diphosphate + Isopentenyl diphosphate <=> Diphosphate + trans,trans-Farnesyl diphosphate (R02003, EC 2.5.1.10). Catalysed by geranylgeranyl diphosphate synthase, type II: E0W69_013860.
3. trans,trans-Farnesyl diphosphate + Isopentenyl diphosphate <=> Geranylgeranyl diphosphate. trans,trans-Farnesyl diphosphate + Isopentenyl diphosphate <=> Diphosphate + Geranylgeranyl diphosphate (R02061, EC 2.5.1.29). Catalysed by geranylgeranyl diphosphate synthase, type II: E0W69_013860.

Proline biosynthesis, glutamate => proline (module M00015, complete in this genome):
1. L-Glutamate <=> L-Glutamyl 5-phosphate. ATP + L-Glutamate <=> ADP + L-Glutamyl 5-phosphate (R00239, EC 2.7.2.11). Catalysed by glutamate 5-kinase: proB (E0W69_004025).
2. L-Glutamyl 5-phosphate <=> L-Glutamate 5-semialdehyde. L-Glutamate 5-semialdehyde + Orthophosphate + NADP+ <=> L-Glutamyl 5-phosphate + NADPH + H+ (R03313, EC 1.2.1.41). Catalysed by glutamate-5-semialdehyde dehydrogenase: E0W69_004030.
3. L-Glutamate 5-semialdehyde <=> (S)-1-Pyrroline-5-carboxylate. L-Glutamate 5-semialdehyde <=> (S)-1-Pyrroline-5-carboxylate + H2O (R03314). Non-enzymatic.
4. (S)-1-Pyrroline-5-carboxylate <=> L-Proline. Reaction R01251 (E0W69_005850, proC), as in step 3 of module M00972.

Phosphatidylethanolamine (PE) biosynthesis, PA => PS => PE (module M00093, complete in this genome):
1. Phosphatidate <=> CDP-diacylglycerol. CTP + Phosphatidate <=> Diphosphate + CDP-diacylglycerol (R01799, EC 2.7.7.41). Catalysed by phosphatidate cytidylyltransferase: E0W69_015845.
2. CDP-diacylglycerol <=> Phosphatidylserine. CDP-diacylglycerol + L-Serine <=> CMP + Phosphatidylserine (R01800, EC 2.7.8.8). Catalysed by CDP-diacylglycerol---serine O-phosphatidyltransferase: E0W69_017905.
3. Phosphatidylserine <=> Phosphatidylethanolamine. Phosphatidylserine <=> Phosphatidylethanolamine + CO2 (R02055, EC 4.1.1.65). Catalysed by phosphatidylserine decarboxylase: E0W69_015840.

Glycogen biosynthesis, glucose-1P => glycogen/starch (module M00854, complete in this genome):
1. D-Glucose 1-phosphate <=> UDP-glucose. Reaction R00289. No gene is listed for this step.
2. UDP-glucose <=> Amylose. Reaction R00292. No gene is listed for this step.
3. From the substrate of step 1: D-Glucose 1-phosphate <=> ADP-glucose. ATP + D-Glucose 1-phosphate <=> Diphosphate + ADP-glucose (R00948, EC 2.7.7.27). Catalysed by glucose-1-phosphate adenylyltransferase: E0W69_004810.
4. ADP-glucose <=> Amylose. ADP-glucose + Amylose <=> ADP + Amylose (R02421, EC 2.4.1.21). Catalysed by starch synthase: E0W69_004290, E0W69_004815.
5. Amylose <=> Starch (R02110, EC 2.4.1.18). Catalysed by 1,4-alpha-glucan branching enzyme: glgB (E0W69_002025).

GDP-Man biosynthesis, Fru-6P => GDP-Man (module M01000, complete in this genome):
1. D-Fructose 6-phosphate <=> D-Mannose 6-phosphate. D-Mannose 6-phosphate <=> D-Fructose 6-phosphate (R00772, EC 5.3.1.8). Catalysed by mannose-6-phosphate isomerase: manA (E0W69_013495).
2. D-Mannose 6-phosphate <=> D-Mannose 1-phosphate (R01818, EC 5.4.2.8). Catalysed by phosphomannomutase: glmM (E0W69_010425).
3. D-Mannose 1-phosphate <=> GDP-mannose. GTP + D-Mannose 1-phosphate <=> Diphosphate + GDP-mannose (R00885, EC 2.7.7.13). Catalysed by mannose-1-phosphate guanylyltransferase: E0W69_004645, E0W69_015600.

Tetrahydrofolate biosynthesis, GTP => THF (module M00126, partly present):
1. GTP <=> Formamidopyrimidine nucleoside triphosphate. GTP + H2O <=> Formamidopyrimidine nucleoside triphosphate (R00428, EC 3.5.4.16). Catalysed by GTP cyclohydrolase IA: folE (E0W69_017715).
2. Formamidopyrimidine nucleoside triphosphate <=> 2,5-Diaminopyrimidine nucleoside triphosphate. Formamidopyrimidine nucleoside triphosphate + H2O <=> 2,5-Diaminopyrimidine nucleoside triphosphate + Formate (R05046, EC 3.5.4.16). Catalysed by GTP cyclohydrolase IA: folE.
3. 2,5-Diaminopyrimidine nucleoside triphosphate <=> 2,5-Diamino-6-(5'-triphosphoryl-3',4'-trihydroxy-2'-oxopentyl)-amino-4-oxopyrimidine (R05048, EC 3.5.4.16). Catalysed by GTP cyclohydrolase IA: folE.
4. 2,5-Diamino-6-(5'-triphosphoryl-3',4'-trihydroxy-2'-oxopentyl)-amino-4-oxopyrimidine <=> 7,8-Dihydroneopterin 3'-triphosphate. 7,8-Dihydroneopterin 3'-triphosphate + H2O <=> 2,5-Diamino-6-(5'-triphosphoryl-3',4'-trihydroxy-2'-oxopentyl)-amino-4-oxopyrimidine (R04639, EC 3.5.4.16). Catalysed by GTP cyclohydrolase IA: folE.
5. 7,8-Dihydroneopterin 3'-triphosphate <=> Dihydroneopterin phosphate. Reaction R04638. No gene is listed for this step.
6. Dihydroneopterin phosphate <=> 7,8-Dihydroneopterin. Reaction R04621. No gene is listed for this step.
7. 7,8-Dihydroneopterin <=> 6-(Hydroxymethyl)-7,8-dihydropterin. 7,8-Dihydroneopterin <=> Glycolaldehyde + 6-(Hydroxymethyl)-7,8-dihydropterin (R03504, EC 4.1.2.25). Catalysed by 7,8-dihydroneopterin aldolase/epimerase/oxygenase: E0W69_001995.
8. 6-(Hydroxymethyl)-7,8-dihydropterin <=> 6-Hydroxymethyl-7,8-dihydropterin diphosphate. ATP + 6-(Hydroxymethyl)-7,8-dihydropterin <=> AMP + 6-Hydroxymethyl-7,8-dihydropterin diphosphate (R03503, EC 2.7.6.3). Catalysed by 2-amino-4-hydroxy-6-hydroxymethyldihydropteridine diphosphokinase: folK (E0W69_016340).
9. From the product of step 7: 6-(Hydroxymethyl)-7,8-dihydropterin <=> Dihydropteroate. 6-(Hydroxymethyl)-7,8-dihydropterin + 4-Aminobenzoate <=> Dihydropteroate + H2O (R03066, EC 2.5.1.15). Catalysed by dihydropteroate synthase: folP (E0W69_016940).
10. From the product of step 8: 6-Hydroxymethyl-7,8-dihydropterin diphosphate <=> Dihydropteroate. 6-Hydroxymethyl-7,8-dihydropterin diphosphate + 4-Aminobenzoate <=> Diphosphate + Dihydropteroate (R03067, EC 2.5.1.15). Catalysed by dihydropteroate synthase: folP.
11. Dihydropteroate <=> Dihydrofolate. ATP + Dihydropteroate + L-Glutamate <=> ADP + Orthophosphate + Dihydrofolate (R02237, EC 6.3.2.12, 6.3.2.17). Catalysed by dihydrofolate synthase / folylpolyglutamate synthase: E0W69_014285.
12. Dihydrofolate <=> Tetrahydrofolate. Tetrahydrofolate + NAD+ <=> Dihydrofolate + NADH + H+ (R00936, EC 1.5.1.3). Catalysed by dihydrofolate reductase: E0W69_003980, E0W69_014360. Alternatively: Tetrahydrofolate + NADP+ <=> Dihydrofolate + NADPH + H+ (R00939, EC 1.5.1.3). Catalysed by dihydrofolate reductase: E0W69_003980, E0W69_014360.

KDO2-lipid A biosynthesis, Raetz pathway, LpxL-LpxM type (module M00060, partly present):
1. UDP-N-acetyl-alpha-D-glucosamine <=> UDP-3-O-(3-hydroxytetradecanoyl)-N-acetylglucosamine. (3R)-3-Hydroxytetradecanoyl-[acyl-carrier protein] + UDP-N-acetyl-alpha-D-glucosamine <=> Acyl-carrier protein + UDP-3-O-(3-hydroxytetradecanoyl)-N-acetylglucosamine (R04567, EC 2.3.1.129). Catalysed by UDP-N-acetylglucosamine acyltransferase: lpxA (E0W69_015270).
2. UDP-3-O-(3-hydroxytetradecanoyl)-N-acetylglucosamine <=> UDP-3-O-(3-hydroxytetradecanoyl)-D-glucosamine. UDP-3-O-(3-hydroxytetradecanoyl)-N-acetylglucosamine + H2O <=> UDP-3-O-(3-hydroxytetradecanoyl)-D-glucosamine + Acetate (R04587, EC 3.5.1.108). Catalysed by UDP-3-O-[3-hydroxymyristoyl] N-acetylglucosamine deacetylase / 3-hydroxyacyl-[acyl-carrier-protein] dehydratase: E0W69_014245.
3. UDP-3-O-(3-hydroxytetradecanoyl)-D-glucosamine <=> UDP-2,3-bis(3-hydroxytetradecanoyl)glucosamine. UDP-3-O-(3-hydroxytetradecanoyl)-D-glucosamine + (3R)-3-Hydroxytetradecanoyl-[acyl-carrier protein] <=> UDP-2,3-bis(3-hydroxytetradecanoyl)glucosamine + Acyl-carrier protein (R04550, EC 2.3.1.191). Catalysed by UDP-3-O-[3-hydroxymyristoyl] glucosamine N-acyltransferase: lpxD (E0W69_014250), E0W69_015035.
4. UDP-2,3-bis(3-hydroxytetradecanoyl)glucosamine <=> Lipid X. UDP-2,3-bis(3-hydroxytetradecanoyl)glucosamine + H2O <=> UMP + Lipid X (R04549, EC 3.6.1.54). Catalysed by UDP-2,3-diacylglucosamine hydrolase: E0W69_018795.
5. UDP-2,3-bis(3-hydroxytetradecanoyl)glucosamine + Lipid X <=> Lipid A disaccharide. UDP-2,3-bis(3-hydroxytetradecanoyl)glucosamine + Lipid X <=> UDP + Lipid A disaccharide (R04606, EC 2.4.1.182). Catalysed by lipid-A-disaccharide synthase: lpxB (E0W69_011355).
6. Lipid A disaccharide <=> 2,3,2'3'-Tetrakis(3-hydroxytetradecanoyl)-D-glucosaminyl-1,6-beta-D-glucosamine 1,4'-bisphosphate. ATP + Lipid A disaccharide <=> ADP + 2,3,2'3'-Tetrakis(3-hydroxytetradecanoyl)-D-glucosaminyl-1,6-beta-D-glucosamine 1,4'-bisphosphate (R04657, EC 2.7.1.130). Catalysed by tetraacyldisaccharide 4'-kinase: lpxK (E0W69_001880).
7. 2,3,2'3'-Tetrakis(3-hydroxytetradecanoyl)-D-glucosaminyl-1,6-beta-D-glucosamine 1,4'-bisphosphate <=> 3-Deoxy-D-manno-octulosonyl-lipid IV(A). 2,3,2'3'-Tetrakis(3-hydroxytetradecanoyl)-D-glucosaminyl-1,6-beta-D-glucosamine 1,4'-bisphosphate + CMP-3-deoxy-D-manno-octulosonate <=> 3-Deoxy-D-manno-octulosonyl-lipid IV(A) + CMP (R04658, EC 2.4.99.12). Catalysed by 3-deoxy-D-manno-octulosonic-acid transferase: E0W69_002160.
8. 3-Deoxy-D-manno-octulosonyl-lipid IV(A) <=> KDO2-lipid IVA. 3-Deoxy-D-manno-octulosonyl-lipid IV(A) + CMP-3-deoxy-D-manno-octulosonate <=> KDO2-lipid IVA + CMP (R05074, EC 2.4.99.13). Catalysed by 3-deoxy-D-manno-octulosonic-acid transferase: E0W69_002160.
9. KDO2-lipid IVA <=> Lauroyl-KDO2-lipid IV(A). Dodecanoyl-[acyl-carrier protein] + KDO2-lipid IVA <=> Lauroyl-KDO2-lipid IV(A) + Acyl-carrier protein (R05146, EC 2.3.1.241). Catalysed by Kdo2-lipid IVA lauroyltransferase/acyltransferase: E0W69_000940, E0W69_003845.
10. Lauroyl-KDO2-lipid IV(A) <=> KDO2-lipid A. Reaction R05075. No gene is listed for this step.

Lysine biosynthesis, succinyl-DAP pathway, aspartate => lysine (module M00016, partly present):
1. L-Aspartate <=> 4-Phospho-L-aspartate. Reaction R00480 (E0W69_003320, E0W69_007310, thrA), as in step 1 of module M00527.
2. 4-Phospho-L-aspartate <=> L-Aspartate 4-semialdehyde. Reaction R02291 (E0W69_018960), as in step 2 of module M00527.
3. L-Aspartate 4-semialdehyde <=> (2S,4S)-4-Hydroxy-2,3,4,5-tetrahydrodipicolinate. Reaction R10147 (E0W69_002485), as in step 3 of module M00527.
4. (2S,4S)-4-Hydroxy-2,3,4,5-tetrahydrodipicolinate <=> 2,3,4,5-Tetrahydrodipicolinate. Reaction R04198 (dapB), as in step 4 of module M00527. Alternatively: Reaction R04199 (dapB), as in step 4 of module M00527.
5. 2,3,4,5-Tetrahydrodipicolinate <=> N-Succinyl-2-L-amino-6-oxoheptanedioate. Succinyl-CoA + 2,3,4,5-Tetrahydrodipicolinate + H2O <=> CoA + N-Succinyl-2-L-amino-6-oxoheptanedioate (R04365, EC 2.3.1.117). Catalysed by 2,3,4,5-tetrahydropyridine-2,6-dicarboxylate N-succinyltransferase: E0W69_002255.
6. N-Succinyl-2-L-amino-6-oxoheptanedioate <=> N-Succinyl-LL-2,6-diaminoheptanedioate. N-Succinyl-LL-2,6-diaminoheptanedioate + 2-Oxoglutarate <=> N-Succinyl-2-L-amino-6-oxoheptanedioate + L-Glutamate (R04475, EC 2.6.1.17). Catalysed by acetylornithine/N-succinyldiaminopimelate aminotransferase: E0W69_016690.
7. N-Succinyl-LL-2,6-diaminoheptanedioate <=> LL-2,6-Diaminoheptanedioate. Reaction R02734. No gene is listed for this step.
8. LL-2,6-Diaminoheptanedioate <=> meso-2,6-Diaminoheptanedioate. Reaction R02735 (E0W69_004145), as in step 6 of module M00527.
9. meso-2,6-Diaminoheptanedioate <=> L-Lysine. Reaction R00451 (lysA), as in step 7 of module M00527.

Riboflavin biosynthesis, plants and bacteria, GTP => riboflavin/FMN/FAD (module M00125, partly present):
1. GTP <=> 2,5-Diamino-6-(5-phospho-D-ribosylamino)pyrimidin-4(3H)-one. GTP + 4 H2O <=> Formate + 2,5-Diamino-6-(5-phospho-D-ribosylamino)pyrimidin-4(3H)-one + 2 Orthophosphate (R00425, EC 3.5.4.25). Catalysed by 3,4-dihydroxy 2-butanone 4-phosphate synthase / GTP cyclohydrolase II: E0W69_011445.
2. 2,5-Diamino-6-(5-phospho-D-ribosylamino)pyrimidin-4(3H)-one <=> 5-Amino-6-(5'-phosphoribosylamino)uracil. 2,5-Diamino-6-(5-phospho-D-ribosylamino)pyrimidin-4(3H)-one + H2O <=> 5-Amino-6-(5'-phosphoribosylamino)uracil + Ammonia (R03459, EC 3.5.4.26). Catalysed by diaminohydroxyphosphoribosylaminopyrimidine deaminase / 5-amino-6-(5-phosphoribosylamino)uracil reductase: ribD (E0W69_019715).
3. 5-Amino-6-(5'-phosphoribosylamino)uracil <=> 5-Amino-6-(5'-phospho-D-ribitylamino)uracil. 5-Amino-6-(5'-phospho-D-ribitylamino)uracil + NADP+ <=> 5-Amino-6-(5'-phosphoribosylamino)uracil + NADPH + H+ (R03458, EC 1.1.1.193). Catalysed by diaminohydroxyphosphoribosylaminopyrimidine deaminase / 5-amino-6-(5-phosphoribosylamino)uracil reductase: ribD.
4. 5-Amino-6-(5'-phospho-D-ribitylamino)uracil <=> 5-Amino-6-(1-D-ribitylamino)uracil. Reaction R07280. No gene is listed for this step.
5. New starting compound: D-Ribulose 5-phosphate <=> L-3,4-Dihydroxybutan-2-one 4-phosphate. D-Ribulose 5-phosphate <=> L-3,4-Dihydroxybutan-2-one 4-phosphate + Formate (R07281, EC 4.1.99.12). Catalysed by 3,4-dihydroxy 2-butanone 4-phosphate synthase / GTP cyclohydrolase II: E0W69_011445.
6. 5-Amino-6-(1-D-ribitylamino)uracil + L-3,4-Dihydroxybutan-2-one 4-phosphate <=> 6,7-Dimethyl-8-(D-ribityl)lumazine. 5-Amino-6-(1-D-ribitylamino)uracil + L-3,4-Dihydroxybutan-2-one 4-phosphate <=> 6,7-Dimethyl-8-(D-ribityl)lumazine + 2 H2O + Orthophosphate (R04457, EC 2.5.1.78). Catalysed by 6,7-dimethyl-8-ribityllumazine synthase: E0W69_016020.
7. 6,7-Dimethyl-8-(D-ribityl)lumazine <=> Riboflavin. 2 6,7-Dimethyl-8-(D-ribityl)lumazine <=> Riboflavin + 5-Amino-6-(1-D-ribitylamino)uracil (R00066, EC 2.5.1.9). Catalysed by riboflavin synthase: E0W69_017390.
8. Riboflavin <=> FMN. ATP + Riboflavin <=> ADP + FMN (R00549, EC 2.7.1.26). Catalysed by riboflavin kinase / FMN adenylyltransferase: E0W69_012645.
9. FMN <=> FAD. ATP + FMN <=> Diphosphate + FAD (R00161, EC 2.7.7.2). Catalysed by riboflavin kinase / FMN adenylyltransferase: E0W69_012645.

Methionine biosynthesis, aspartate => homoserine => methionine (module M00017, partly present):
1. L-Aspartate <=> 4-Phospho-L-aspartate. Reaction R00480 (E0W69_003320, E0W69_007310, thrA), as in step 1 of module M00527.
2. 4-Phospho-L-aspartate <=> L-Aspartate 4-semialdehyde. Reaction R02291 (E0W69_018960), as in step 2 of module M00527.
3. L-Aspartate 4-semialdehyde <=> L-Homoserine. Reaction R01773 (E0W69_015395, thrA), as in step 3 of module M00018. Alternatively: Reaction R01775 (E0W69_015395, thrA), as in step 3 of module M00018.
4. L-Homoserine <=> O-Succinyl-L-homoserine. Succinyl-CoA + L-Homoserine <=> CoA + O-Succinyl-L-homoserine (R01777, EC 2.3.1.46). Catalysed by homoserine O-acetyltransferase/O-succinyltransferase: E0W69_007300, metX (E0W69_015400).
5. O-Succinyl-L-homoserine <=> L-Cystathionine. Reaction R03260. No gene is listed for this step.
6. From the product of step 3: L-Homoserine <=> O-Phospho-L-homoserine. Reaction R01771 (E0W69_002290), as in step 4 of module M00018.
7. O-Phospho-L-homoserine <=> L-Cystathionine. Reaction R13363. No gene is listed for this step.
8. L-Cystathionine <=> L-Homocysteine. L-Cystathionine + H2O <=> L-Homocysteine + Ammonia + Pyruvate (R01286, EC 4.4.1.13). Catalysed by cysteine-S-conjugate beta-lyase: E0W69_001920.
9. L-Homocysteine <=> L-Methionine. 5-Methyltetrahydropteroyltri-L-glutamate + L-Homocysteine <=> Tetrahydropteroyltri-L-glutamate + L-Methionine (R04405, EC 2.1.1.14). Catalysed by 5-methyltetrahydropteroyltriglutamate--homocysteine methyltransferase: metE (E0W69_000890).

C5 isoprenoid biosynthesis, non-mevalonate pathway (module M00096, partly present):
1. D-Glyceraldehyde 3-phosphate + Pyruvate <=> 1-Deoxy-D-xylulose 5-phosphate. Pyruvate + D-Glyceraldehyde 3-phosphate <=> 1-Deoxy-D-xylulose 5-phosphate + CO2 (R05636, EC 2.2.1.7). Catalysed by 1-deoxy-D-xylulose-5-phosphate synthase: E0W69_015595.
2. 1-Deoxy-D-xylulose 5-phosphate <=> 2-C-Methyl-D-erythritol 4-phosphate. 2-C-Methyl-D-erythritol 4-phosphate + NADP+ <=> 1-Deoxy-D-xylulose 5-phosphate + NADPH + H+ (R05688, EC 1.1.1.267). Catalysed by 1-deoxy-D-xylulose-5-phosphate reductoisomerase: E0W69_018535.
3. 2-C-Methyl-D-erythritol 4-phosphate <=> 4-(Cytidine 5'-diphospho)-2-C-methyl-D-erythritol. Reaction R05633. No gene is listed for this step.
4. 4-(Cytidine 5'-diphospho)-2-C-methyl-D-erythritol <=> 2-Phospho-4-(cytidine 5'-diphospho)-2-C-methyl-D-erythritol. 4-(Cytidine 5'-diphospho)-2-C-methyl-D-erythritol + ATP <=> 2-Phospho-4-(cytidine 5'-diphospho)-2-C-methyl-D-erythritol + ADP (R05634, EC 2.7.1.148). Catalysed by 4-diphosphocytidyl-2-C-methyl-D-erythritol kinase: E0W69_011570.
5. 2-Phospho-4-(cytidine 5'-diphospho)-2-C-methyl-D-erythritol <=> 2-C-Methyl-D-erythritol 2,4-cyclodiphosphate. 2-Phospho-4-(cytidine 5'-diphospho)-2-C-methyl-D-erythritol <=> 2-C-Methyl-D-erythritol 2,4-cyclodiphosphate + CMP (R05637, EC 4.6.1.12). Catalysed by 2-C-methyl-D-erythritol 2,4-cyclodiphosphate synthase: E0W69_004455.
6. 2-C-Methyl-D-erythritol 2,4-cyclodiphosphate <=> 1-Hydroxy-2-methyl-2-butenyl 4-diphosphate. 2-C-Methyl-D-erythritol 2,4-cyclodiphosphate + 2 Reduced ferredoxin <=> 1-Hydroxy-2-methyl-2-butenyl 4-diphosphate + H2O + 2 Oxidized ferredoxin (R08689, EC 1.17.7.1). Catalysed by (E)-4-hydroxy-3-methylbut-2-enyl-diphosphate synthase: ispG (E0W69_003100). Alternatively: 1-Hydroxy-2-methyl-2-butenyl 4-diphosphate + H2O + Oxidized flavodoxin <=> 2-C-Methyl-D-erythritol 2,4-cyclodiphosphate + Reduced flavodoxin (R10859, EC 1.17.7.3). Catalysed by (E)-4-hydroxy-3-methylbut-2-enyl-diphosphate synthase: ispG.
7. 1-Hydroxy-2-methyl-2-butenyl 4-diphosphate <=> Isopentenyl diphosphate. 1-Hydroxy-2-methyl-2-butenyl 4-diphosphate + 2 Reduced ferredoxin + 2 H+ <=> Isopentenyl diphosphate + 2 Oxidized ferredoxin + H2O (R05884, EC 1.17.7.4). Catalysed by 4-hydroxy-3-methylbut-2-en-1-yl diphosphate reductase: E0W69_004170.
8. Isopentenyl diphosphate <=> Dimethylallyl diphosphate (R01123, EC 5.3.3.2). Catalysed by isopentenyl-diphosphate Delta-isomerase: E0W69_006395.

Pimeloyl-ACP biosynthesis, BioC-BioH pathway, malonyl-ACP => pimeloyl-ACP (module M00572, partly present):
1. Malonyl-[acyl-carrier protein] <=> Malonyl-[acp] methyl ester. Reaction R09543. No gene is listed for this step.
2. Malonyl-[acp] methyl ester <=> 3-Ketoglutaryl-[acp] methyl ester. Malonyl-[acp] methyl ester + Malonyl-[acyl-carrier protein] <=> 3-Ketoglutaryl-[acp] methyl ester + CO2 + Acyl-carrier protein (R10115, EC 2.3.1.179, 2.3.1.41). Catalysed by 3-oxoacyl-[acyl-carrier-protein] synthase I: E0W69_017020, E0W69_017025; 3-oxoacyl-[acyl-carrier-protein] synthase II: fabF.
3. 3-Ketoglutaryl-[acp] methyl ester <=> 3-Hydroxyglutaryl-[acp] methyl ester. 3-Ketoglutaryl-[acp] methyl ester + NADPH + H+ <=> 3-Hydroxyglutaryl-[acp] methyl ester + NADP+ (R10116, EC 1.1.1.100). Catalysed by 3-oxoacyl-[acyl-carrier protein] reductase: E0W69_000390, fabG, E0W69_003970, E0W69_019195.
4. 3-Hydroxyglutaryl-[acp] methyl ester <=> Enoylglutaryl-[acp] methyl ester. 3-Hydroxyglutaryl-[acp] methyl ester <=> Enoylglutaryl-[acp] methyl ester + H2O (R10117, EC 4.2.1.59). Catalysed by 3-hydroxyacyl-[acyl-carrier-protein] dehydratase: E0W69_017015.
5. Enoylglutaryl-[acp] methyl ester <=> Glutaryl-[acp] methyl ester. Enoylglutaryl-[acp] methyl ester + NADPH + H+ <=> Glutaryl-[acp] methyl ester + NADP+ (R10118, EC 1.3.1.10). Catalysed by enoyl-[acyl-carrier protein] reductase I: E0W69_017035.
6. Glutaryl-[acp] methyl ester <=> 3-Ketopimeloyl-[acp] methyl ester. Glutaryl-[acp] methyl ester + Malonyl-[acyl-carrier protein] <=> 3-Ketopimeloyl-[acp] methyl ester + CO2 + Acyl-carrier protein (R10119, EC 2.3.1.179, 2.3.1.41). Catalysed by 3-oxoacyl-[acyl-carrier-protein] synthase I: E0W69_017020, E0W69_017025; 3-oxoacyl-[acyl-carrier-protein] synthase II: fabF.
7. 3-Ketopimeloyl-[acp] methyl ester <=> 3-Hydroxypimeloyl-[acp] methyl ester. 3-Ketopimeloyl-[acp] methyl ester + NADPH + H+ <=> 3-Hydroxypimeloyl-[acp] methyl ester + NADP+ (R10120, EC 1.1.1.100). Catalysed by 3-oxoacyl-[acyl-carrier protein] reductase: E0W69_000390, fabG, E0W69_003970, E0W69_019195.
8. 3-Hydroxypimeloyl-[acp] methyl ester <=> Enoylpimeloyl-[acp] methyl ester. 3-Hydroxypimeloyl-[acp] methyl ester <=> Enoylpimeloyl-[acp] methyl ester + H2O (R10121, EC 4.2.1.59). Catalysed by 3-hydroxyacyl-[acyl-carrier-protein] dehydratase: E0W69_017015.
9. Enoylpimeloyl-[acp] methyl ester <=> Pimeloyl-[acyl-carrier protein] methyl ester. Enoylpimeloyl-[acp] methyl ester + NADPH + H+ <=> Pimeloyl-[acyl-carrier protein] methyl ester + NADP+ (R10122, EC 1.3.1.10). Catalysed by enoyl-[acyl-carrier protein] reductase I: E0W69_017035.
10. Pimeloyl-[acyl-carrier protein] methyl ester <=> Pimeloyl-[acyl-carrier protein]. Reaction R09725. No gene is listed for this step.

De novo pyrimidine biosynthesis, glutamine (+ PRPP) => UMP (module M00051, partly present):
1. L-Glutamine <=> Carbamoyl phosphate. 2 ATP + L-Glutamine + HCO3- + H2O <=> 2 ADP + Orthophosphate + L-Glutamate + Carbamoyl phosphate (R00575, EC 6.3.5.5). Catalysed by carbamoyl-phosphate synthase large subunit: carB (E0W69_001810), E0W69_004470; carbamoyl-phosphate synthase small subunit: carA (E0W69_014095).
2. Carbamoyl phosphate <=> N-Carbamoyl-L-aspartate. Carbamoyl phosphate + L-Aspartate <=> Orthophosphate + N-Carbamoyl-L-aspartate (R01397, EC 2.1.3.2). Catalysed by aspartate carbamoyltransferase catalytic subunit: E0W69_019955.
3. N-Carbamoyl-L-aspartate <=> (S)-Dihydroorotate. (S)-Dihydroorotate + H2O <=> N-Carbamoyl-L-aspartate (R01993, EC 3.5.2.3). Catalysed by dihydroorotase: E0W69_006130, E0W69_017100.
4. (S)-Dihydroorotate <=> Orotate. (S)-Dihydroorotate + Quinone <=> Orotate + Hydroquinone (R01868, EC 1.3.5.2). Catalysed by dihydroorotate dehydrogenase: E0W69_004465.
5. Orotate + 5-Phospho-alpha-D-ribose 1-diphosphate <=> Orotidine 5'-phosphate. Orotidine 5'-phosphate + Diphosphate <=> Orotate + 5-Phospho-alpha-D-ribose 1-diphosphate (R01870, EC 2.4.2.10). Catalysed by orotate phosphoribosyltransferase: E0W69_004440.
6. Orotidine 5'-phosphate <=> UMP. Orotidine 5'-phosphate <=> UMP + CO2 (R00965, EC 4.1.1.23). Catalysed by orotidine-5'-phosphate decarboxylase: pyrF (E0W69_005890).

Arginine biosynthesis, glutamate => acetylcitrulline => arginine (module M00845, partly present):
1. L-Glutamate <=> N-Acetyl-L-glutamate. Reaction R00259. No gene is listed for this step.
2. N-Acetyl-L-glutamate <=> N-Acetyl-L-glutamate 5-phosphate. ATP + N-Acetyl-L-glutamate <=> ADP + N-Acetyl-L-glutamate 5-phosphate (R02649, EC 2.7.2.8). Catalysed by acetylglutamate kinase: argB (E0W69_014980).
3. N-Acetyl-L-glutamate 5-phosphate <=> N-Acetyl-L-glutamate 5-semialdehyde. N-Acetyl-L-glutamate 5-semialdehyde + Orthophosphate + NADP+ <=> N-Acetyl-L-glutamate 5-phosphate + NADPH + H+ (R03443, EC 1.2.1.38). Catalysed by N-acetyl-gamma-glutamyl-phosphate reductase: E0W69_016680.
4. N-Acetyl-L-glutamate 5-semialdehyde <=> N-Acetylornithine. N-Acetylornithine + 2-Oxoglutarate <=> N-Acetyl-L-glutamate 5-semialdehyde + L-Glutamate (R02283, EC 2.6.1.11). Catalysed by acetylornithine/N-succinyldiaminopimelate aminotransferase: E0W69_016690.
5. N-Acetylornithine + Carbamoyl phosphate <=> N-Acetyl-L-citrulline. Reaction R07245. No gene is listed for this step.
6. N-Acetyl-L-citrulline <=> L-Citrulline. N-Acetyl-L-citrulline + H2O <=> Acetate + L-Citrulline (R09107, EC 3.5.1.16). Catalysed by acetylornithine deacetylase: E0W69_014985.
7. L-Citrulline + L-Aspartate <=> N-(L-Arginino)succinate. ATP + L-Citrulline + L-Aspartate <=> AMP + Diphosphate + N-(L-Arginino)succinate (R01954, EC 6.3.4.5). Catalysed by argininosuccinate synthase: argG (E0W69_016670).
8. N-(L-Arginino)succinate <=> L-Arginine + Fumarate. N-(L-Arginino)succinate <=> Fumarate + L-Arginine (R01086, EC 4.3.2.1). Catalysed by argininosuccinate lyase: argH (E0W69_018620).

PreQ1 biosynthesis, GTP => 7-Aminomethyl-7-deazaguanine (module M00988, partly present):
1. GTP <=> Formamidopyrimidine nucleoside triphosphate. Reaction R00428 (folE), as in step 1 of module M00126.
2. Formamidopyrimidine nucleoside triphosphate <=> 2,5-Diaminopyrimidine nucleoside triphosphate. Reaction R05046 (folE), as in step 2 of module M00126.
3. 2,5-Diaminopyrimidine nucleoside triphosphate <=> 2,5-Diamino-6-(5'-triphosphoryl-3',4'-trihydroxy-2'-oxopentyl)-amino-4-oxopyrimidine. Reaction R05048 (folE), as in step 3 of module M00126.
4. 2,5-Diamino-6-(5'-triphosphoryl-3',4'-trihydroxy-2'-oxopentyl)-amino-4-oxopyrimidine <=> 7,8-Dihydroneopterin 3'-triphosphate. Reaction R04639 (folE), as in step 4 of module M00126.
5. 7,8-Dihydroneopterin 3'-triphosphate <=> 6-Carboxy-5,6,7,8-tetrahydropterin. 7,8-Dihydroneopterin 3'-triphosphate + H2O <=> 6-Carboxy-5,6,7,8-tetrahydropterin + Acetaldehyde + Triphosphate (R09959, EC 4.1.2.50). Catalysed by 6-pyruvoyltetrahydropterin/6-carboxytetrahydropterin synthase: E0W69_017705, E0W69_017710.
6. 6-Carboxy-5,6,7,8-tetrahydropterin <=> 7-Carboxy-7-carbaguanine. 6-Carboxy-5,6,7,8-tetrahydropterin <=> 7-Carboxy-7-carbaguanine + Ammonia (R10002, EC 4.3.99.3). Catalysed by 7-carboxy-7-deazaguanine synthase: E0W69_013555.
7. 7-Carboxy-7-carbaguanine <=> 7-Cyano-7-carbaguanine. Reaction R09978. No gene is listed for this step.
